HOT1A3_ProkkaAnnotation_gapfill_model_SEED_model (wosnat/HOT1A3-model): Lysine biosynthesis
Organism: an organism or community that the file does not name
11 reactions and 13 genes.
The model file names no subsystems; reactions are grouped by the subsystem or pathway that their identifiers have in BiGG, VMH, KEGG or MetaCyc, so a group may be only a fragment of its pathway.

reaction | equation | compartment | EC | gene rule | PMID
rxn03012_c0: rxn03012 | L-2-Amino-6-oxopimelate -> H2O + H+ + tetrahydrodipicolinate | cytosol_0 | 3.5.99.- | unknown gene | -
rxn03030_c0: Acetyl-CoA:L-2,3,4,5-tetrahydrodipicolinate N2-acetyltransferase | H2O + Acetyl-CoA + tetrahydrodipicolinate -> CoA + L-2-Acetamido-6-oxopimelate | cytosol_0 | 2.3.1.89 | ACZ81_RS13760 or ACZ81_RS17210 | -
rxn03031_c0: Succinyl CoA 2 3 4 5 tetrahydropyridine 2 6 dicarboxylate N succinyltransferase | H2O + Succinyl-CoA + tetrahydrodipicolinate -> CoA + N-Succinyl-L-2-amino-6-oxopimelate | cytosol_0 | 2.3.1.117 | ACZ81_RS04815 | -
rxn03087_c0: N Succinyl L 2 6 diaminoheptanedioate 2 oxoglutarate amino transferase | N-Succinyl-L-2-amino-6-oxopimelate + L-Glutamate -> N-Succinyl-L-2,6-diaminopimelate + 2-Oxoglutarate | cytosol_0 | 2.6.1.17 | unknown gene | -
rxn01973_c0: N-Succinyl-LL-2,6-diaminoheptanedioate amidohydrolase | H2O + N-Succinyl-L-2,6-diaminopimelate <-> Succinate + LL-2,6-Diaminopimelate | cytosol_0 | 3.5.1.18 | ACZ81_RS07465 or ACZ81_RS15350 or ACZ81_RS13310 | -
rxn01974_c0: LL-2,6-Diaminoheptanedioate 2-epimerase | LL-2,6-Diaminopimelate <-> meso-2,6-Diaminopimelate | cytosol_0 | 5.1.1.7 | ACZ81_RS00840 | -
rxn02011_c0: UDP N acetylmuramoyl L alanyl D glutamate L meso 2 6 diaminoheptanedioate gamma ligase ADP forming | ATP + meso-2,6-Diaminopimelate + UDP-N-acetylmuramoyl-L-alanyl-D-glutamate -> ADP + Phosphate + H+ + UDP-N-acetylmuramoyl-L-alanyl-D-gamma-glutamyl-meso-2-6-diaminopimelate | cytosol_0 | 6.3.2.13 | ACZ81_RS14790 | -
rxn03164_c0: UDP N acetylmuramoyl L alanyl D glutamyl meso 2 6 diaminoheptanedioate D alanyl D alanine ligaseADP forming | ATP + Ala-Ala + UDP-N-acetylmuramoyl-L-alanyl-D-gamma-glutamyl-meso-2-6-diaminopimelate -> ADP + Phosphate + H+ + UDP-N-acetylmuramoyl-L-alanyl-D-glutamyl-6-carboxy-L-lysyl-D-alanyl- D-alanine | cytosol_0 | 6.3.2.10, 6.3.2.15 | ACZ81_RS14785 | -
rxn00313_c0: meso 2 6 diaminoheptanedioate carboxy lyase L lysine forming | H+ + meso-2,6-Diaminopimelate -> CO2 + L-Lysine | cytosol_0 | 4.1.1.20 | ACZ81_RS00845 | -
rxn39451_c0: 2,3,4,5-tetrahydrodipicolinate:NAD+ 4-oxidoreductase | H2O + NAD + tetrahydrodipicolinate <-> NADH + H+ + (2S,4S)-4-Hydroxy-2,3,4,5-tetrahydrodipicolinate | cytosol_0 | 1.17.1.8 | ACZ81_RS07080 | -
rxn40037_c0: L-aspartate-4-semialdehyde hydro-lyase [adding pyruvate and cyclizing; (2S,4S)-4-hydroxy-2,3,4,5-tetrahydrodipicolinate-forming] | Pyruvate + L-Aspartate4-semialdehyde <-> H2O + H+ + (2S,4S)-4-Hydroxy-2,3,4,5-tetrahydrodipicolinate | cytosol_0 | 4.3.3.7 | ACZ81_RS00905 or ACZ81_RS10760 | -

Genes: ACZ81_RS13760, ACZ81_RS17210, ACZ81_RS00840, ACZ81_RS14790, ACZ81_RS00845, ACZ81_RS14785, ACZ81_RS04815, ACZ81_RS07465, ACZ81_RS15350, ACZ81_RS13310, ACZ81_RS00905, ACZ81_RS10760, ACZ81_RS07080